iHBEC (MSBIDynamics/HMPV-Host-VBOF): Heme Biosynthesis
Organism: Homo sapiens
5 reactions and 3 genes.
The model file names no subsystems; reactions are grouped by the subsystem or pathway that their identifiers have in BiGG, VMH, KEGG or MetaCyc, so a group may be only a fragment of its pathway.

1. 5 Aminolevulinate mitochondrial transport (5AOPtm)
   5-Amino-4-oxopentanoate [cytosol] <-> 5-Amino-4-oxopentanoate [mitochondria]

2. Fe(III) reduction (ascorbate) (FE3R2e)
   L-Ascorbate + 2 Iron (Fe3+) -> Dehydroascorbate + 2 Fe2+ + 2 H+  (extracellular space)
   Genes: CYBRD1

3. Protoporphyrinogen IX mitochondrial transport (PPPG9tm)
   Protoporphyrinogen IX [cytosol] <-> Protoporphyrinogen IX [mitochondria]

4. Protoporphyrinogen oxidase  mitochondrial (PPPGOm), EC 1.3.3.4
   3 O2 + 2 Protoporphyrinogen IX -> 6 H2O + 2 Protoporphyrin  (mitochondria)
   Genes: PPOX

5. Ferrochelatase  mitochondrial (FCLTm), EC 4.99.1.1
   Fe2+ + Protoporphyrin -> 2 H+ + Protoheme  (mitochondria)
   Genes: FECH or FECH